Pathway: Fatty acid metabolism - Staphylococcus aureus subsp. aureus ST228/18412 (MRSA)
KEGG pathway sauv01212
Organism: Staphylococcus aureus subsp. aureus ST228/18412 (MRSA) (Prokaryotes > Bacteria > Bacilli > Staphylococcus)
Genes are placed on KEGG's reference pathway by orthology. The organism may not use every step.
Class: Pathway map

[Fatty acid biosynthesis, initiation (module M00082, complete in this genome)]
1. Acetyl-CoA => Malonyl-CoA. ATP + Acetyl-CoA + HCO3- <=> ADP + Orthophosphate + Malonyl-CoA (R00742, EC 6.4.1.2). Catalysed by acetyl-CoA carboxylase, biotin carboxylase subunit: accC (SAI7S6_1011100), SAI7S6_1011690; acetyl-CoA carboxylase carboxyl transferase subunit alpha: accA (SAI7S6_1012410); acetyl-CoA carboxylase carboxyl transferase subunit beta: accD (SAI7S6_1012420); acetyl-CoA carboxylase biotin carboxyl carrier protein: accB (SAI7S6_1011110).
2. Malonyl-CoA => Malonyl-[acyl-carrier protein]. Malonyl-CoA + Acyl-carrier protein <=> CoA + Malonyl-[acyl-carrier protein] (R01626, EC 2.3.1.39). Catalysed by [acyl-carrier-protein] S-malonyltransferase: fabD (SAI7S6_1008780).
3. From the substrate of step 1: Acetyl-CoA => Acetyl-[acyl-carrier protein]. Reaction R01624. No gene is listed for this step.
4. Acetyl-[acyl-carrier protein] + Malonyl-[acyl-carrier protein] => Acetoacetyl-[acp]. Acetyl-[acyl-carrier protein] + Malonyl-[acyl-carrier protein] <=> Acetoacetyl-[acp] + CO2 + Acyl-carrier protein (R04355, EC 2.3.1.179). Catalysed by 3-oxoacyl-[acyl-carrier-protein] synthase II: fabF (SAI7S6_1006910).
- Alternative to steps 3-4: Acetyl-CoA + Malonyl-[acyl-carrier protein] => Acetoacetyl-[acp]. Acetyl-CoA + Malonyl-[acyl-carrier protein] <=> Acetoacetyl-[acp] + CoA + CO2 (R10707, EC 2.3.1.180). Catalysed by 3-oxoacyl-[acyl-carrier-protein] synthase III: fabH (SAI7S6_1006900).

[Further reactions]
- Acetoacetyl-[acp] => (3R)-3-Hydroxybutanoyl-[acyl-carrier protein]. (3R)-3-Hydroxybutanoyl-[acyl-carrier protein] + NADP+ <=> Acetoacetyl-[acp] + NADPH + H+ (R04533, EC 1.1.1.100). Catalysed by 3-oxoacyl-[acyl-carrier protein] reductase: fabG (SAI7S6_1008790), SAI7S6_1009210.
- But-2-enoyl-[acyl-carrier protein] => Butyryl-[acp]. Butyryl-[acp] + NAD+ <=> But-2-enoyl-[acyl-carrier protein] + NADH + H+ (R04429, EC 1.3.1.9). Catalysed by enoyl-[acyl-carrier protein] reductase I: fabI (SAI7S6_1007140).
- But-2-enoyl-[acyl-carrier protein] => Butyryl-[acp]. Butyryl-[acp] + NADP+ <=> But-2-enoyl-[acyl-carrier protein] + NADPH + H+ (R04430, EC 1.3.1.10). Catalysed by enoyl-[acyl-carrier protein] reductase I: fabI.
- Butyryl-[acp] + Malonyl-[acyl-carrier protein] => 3-Oxohexanoyl-[acp]. Butyryl-[acp] + Malonyl-[acyl-carrier protein] <=> 3-Oxohexanoyl-[acp] + CO2 + Acyl-carrier protein (R04952, EC 2.3.1.179). Catalysed by 3-oxoacyl-[acyl-carrier-protein] synthase II: fabF.
- 3-Oxohexanoyl-[acp] => (3R)-3-Hydroxyhexanoyl-[acyl-carrier protein]. (3R)-3-Hydroxyhexanoyl-[acyl-carrier protein] + NADP+ <=> 3-Oxohexanoyl-[acp] + NADPH + H+ (R04953, EC 1.1.1.100). Catalysed by 3-oxoacyl-[acyl-carrier protein] reductase: fabG, SAI7S6_1009210.
- trans-Hex-2-enoyl-[acp] => Hexanoyl-[acp]. Hexanoyl-[acp] + NAD+ <=> trans-Hex-2-enoyl-[acp] + NADH + H+ (R04955, EC 1.3.1.9). Catalysed by enoyl-[acyl-carrier protein] reductase I: fabI.
- trans-Hex-2-enoyl-[acp] => Hexanoyl-[acp]. Hexanoyl-[acp] + NADP+ <=> trans-Hex-2-enoyl-[acp] + NADPH + H+ (R04956, EC 1.3.1.10). Catalysed by enoyl-[acyl-carrier protein] reductase I: fabI.
- Hexanoyl-[acp] + Malonyl-[acyl-carrier protein] => 3-Oxooctanoyl-[acp]. Hexanoyl-[acp] + Malonyl-[acyl-carrier protein] <=> 3-Oxooctanoyl-[acp] + CO2 + Acyl-carrier protein (R04957, EC 2.3.1.179). Catalysed by 3-oxoacyl-[acyl-carrier-protein] synthase II: fabF.
- 3-Oxooctanoyl-[acp] => (3R)-3-Hydroxyoctanoyl-[acyl-carrier protein]. (3R)-3-Hydroxyoctanoyl-[acyl-carrier protein] + NADP+ <=> 3-Oxooctanoyl-[acp] + NADPH + H+ (R04536, EC 1.1.1.100). Catalysed by 3-oxoacyl-[acyl-carrier protein] reductase: fabG, SAI7S6_1009210.
- trans-Oct-2-enoyl-[acp] => Octanoyl-[acp]. Octanoyl-[acp] + NAD+ <=> trans-Oct-2-enoyl-[acp] + NADH + H+ (R04958, EC 1.3.1.9). Catalysed by enoyl-[acyl-carrier protein] reductase I: fabI.
- trans-Oct-2-enoyl-[acp] => Octanoyl-[acp]. Octanoyl-[acp] + NADP+ <=> trans-Oct-2-enoyl-[acp] + NADPH + H+ (R04959, EC 1.3.1.10). Catalysed by enoyl-[acyl-carrier protein] reductase I: fabI.
- Octanoyl-[acp] + Malonyl-[acyl-carrier protein] => 3-Oxodecanoyl-[acp]. Octanoyl-[acp] + Malonyl-[acyl-carrier protein] <=> 3-Oxodecanoyl-[acp] + CO2 + Acyl-carrier protein (R04960, EC 2.3.1.179). Catalysed by 3-oxoacyl-[acyl-carrier-protein] synthase II: fabF.
- 3-Oxodecanoyl-[acp] => (3R)-3-Hydroxydecanoyl-[acyl-carrier protein]. (3R)-3-Hydroxydecanoyl-[acyl-carrier protein] + NADP+ <=> 3-Oxodecanoyl-[acp] + NADPH (R04534, EC 1.1.1.100). Catalysed by 3-oxoacyl-[acyl-carrier protein] reductase: fabG, SAI7S6_1009210.
- trans-Dec-2-enoyl-[acp] => Decanoyl-[acp]. Decanoyl-[acp] + NAD+ <=> trans-Dec-2-enoyl-[acp] + NADH + H+ (R04961, EC 1.3.1.9). Catalysed by enoyl-[acyl-carrier protein] reductase I: fabI.
- trans-Dec-2-enoyl-[acp] => Decanoyl-[acp]. Decanoyl-[acp] + NADP+ <=> trans-Dec-2-enoyl-[acp] + NADPH + H+ (R04962, EC 1.3.1.10). Catalysed by enoyl-[acyl-carrier protein] reductase I: fabI.
- Decanoyl-[acp] + Malonyl-[acyl-carrier protein] => 3-Oxododecanoyl-[acp]. Decanoyl-[acp] + Malonyl-[acyl-carrier protein] <=> 3-Oxododecanoyl-[acp] + CO2 + Acyl-carrier protein (R04963, EC 2.3.1.179). Catalysed by 3-oxoacyl-[acyl-carrier-protein] synthase II: fabF.
- 3-Oxododecanoyl-[acp] => (3R)-3-Hydroxydodecanoyl-[acyl-carrier protein]. (3R)-3-Hydroxydodecanoyl-[acyl-carrier protein] + NADP+ <=> 3-Oxododecanoyl-[acp] + NADPH + H+ (R04964, EC 1.1.1.100). Catalysed by 3-oxoacyl-[acyl-carrier protein] reductase: fabG, SAI7S6_1009210.
- trans-Dodec-2-enoyl-[acp] => Dodecanoyl-[acyl-carrier protein]. Dodecanoyl-[acyl-carrier protein] + NAD+ <=> trans-Dodec-2-enoyl-[acp] + NADH + H+ (R04724, EC 1.3.1.9). Catalysed by enoyl-[acyl-carrier protein] reductase I: fabI.
- trans-Dodec-2-enoyl-[acp] => Dodecanoyl-[acyl-carrier protein]. Dodecanoyl-[acyl-carrier protein] + NADP+ <=> trans-Dodec-2-enoyl-[acp] + NADPH + H+ (R04725, EC 1.3.1.10). Catalysed by enoyl-[acyl-carrier protein] reductase I: fabI.
- Dodecanoyl-[acyl-carrier protein] + Malonyl-[acyl-carrier protein] => 3-Oxotetradecanoyl-[acp]. Dodecanoyl-[acyl-carrier protein] + Malonyl-[acyl-carrier protein] <=> 3-Oxotetradecanoyl-[acp] + CO2 + Acyl-carrier protein (R04726, EC 2.3.1.179). Catalysed by 3-oxoacyl-[acyl-carrier-protein] synthase II: fabF.
- 3-Oxotetradecanoyl-[acp] => (3R)-3-Hydroxytetradecanoyl-[acyl-carrier protein]. (3R)-3-Hydroxytetradecanoyl-[acyl-carrier protein] + NADP+ <=> 3-Oxotetradecanoyl-[acp] + NADPH + H+ (R04566, EC 1.1.1.100). Catalysed by 3-oxoacyl-[acyl-carrier protein] reductase: fabG, SAI7S6_1009210.
- trans-Tetradec-2-enoyl-[acp] => Tetradecanoyl-[acp]. Tetradecanoyl-[acp] + NAD+ <=> trans-Tetradec-2-enoyl-[acp] + NADH + H+ (R04966, EC 1.3.1.9). Catalysed by enoyl-[acyl-carrier protein] reductase I: fabI.
- trans-Tetradec-2-enoyl-[acp] => Tetradecanoyl-[acp]. Tetradecanoyl-[acp] + NADP+ <=> trans-Tetradec-2-enoyl-[acp] + NADPH + H+ (R04967, EC 1.3.1.10). Catalysed by enoyl-[acyl-carrier protein] reductase I: fabI.
- Tetradecanoyl-[acp] + Malonyl-[acyl-carrier protein] => 3-Oxohexadecanoyl-[acp]. Tetradecanoyl-[acp] + Malonyl-[acyl-carrier protein] <=> 3-Oxohexadecanoyl-[acp] + CO2 + Acyl-carrier protein (R04968, EC 2.3.1.179). Catalysed by 3-oxoacyl-[acyl-carrier-protein] synthase II: fabF.
- 3-Oxohexadecanoyl-[acp] => (3R)-3-Hydroxypalmitoyl-[acyl-carrier protein]. (3R)-3-Hydroxypalmitoyl-[acyl-carrier protein] + NADP+ <=> 3-Oxohexadecanoyl-[acp] + NADPH + H+ (R04543, EC 1.1.1.100). Catalysed by 3-oxoacyl-[acyl-carrier protein] reductase: fabG, SAI7S6_1009210.
- trans-Hexadec-2-enoyl-[acp] => Hexadecanoyl-[acp]. Hexadecanoyl-[acp] + NAD+ <=> trans-Hexadec-2-enoyl-[acp] + NADH + H+ (R04969, EC 1.3.1.9). Catalysed by enoyl-[acyl-carrier protein] reductase I: fabI.
- trans-Hexadec-2-enoyl-[acp] => Hexadecanoyl-[acp]. Hexadecanoyl-[acp] + NADP+ <=> trans-Hexadec-2-enoyl-[acp] + NADPH + H+ (R04970, EC 1.3.1.10). Catalysed by enoyl-[acyl-carrier protein] reductase I: fabI.
- (S)-3-Hydroxyhexadecanoyl-CoA <=> 3-Oxopalmitoyl-CoA. (S)-3-Hydroxyhexadecanoyl-CoA + NAD+ <=> 3-Oxopalmitoyl-CoA + NADH + H+ (R04737, EC 1.1.1.35). Catalysed by 3-hydroxyacyl-CoA dehydrogenase: SAI7S6_1001770.
- 3-Oxopalmitoyl-CoA <=> Tetradecanoyl-CoA + Acetyl-CoA. Tetradecanoyl-CoA + Acetyl-CoA <=> CoA + 3-Oxopalmitoyl-CoA (R03991, EC 2.3.1.16). Catalysed by acetyl-CoA acyltransferase: SAI7S6_1001760.
- (S)-3-Hydroxytetradecanoyl-CoA <=> 3-Oxotetradecanoyl-CoA. (S)-3-Hydroxytetradecanoyl-CoA + NAD+ <=> 3-Oxotetradecanoyl-CoA + NADH (R04739, EC 1.1.1.35). Catalysed by 3-hydroxyacyl-CoA dehydrogenase: SAI7S6_1001770.
- 3-Oxotetradecanoyl-CoA <=> Lauroyl-CoA + Acetyl-CoA. Lauroyl-CoA + Acetyl-CoA <=> CoA + 3-Oxotetradecanoyl-CoA (R03858, EC 2.3.1.16). Catalysed by acetyl-CoA acyltransferase: SAI7S6_1001760.
- (S)-3-Hydroxydodecanoyl-CoA <=> 3-Oxododecanoyl-CoA. (S)-3-Hydroxydodecanoyl-CoA + NAD+ <=> 3-Oxododecanoyl-CoA + NADH + H+ (R04741, EC 1.1.1.35). Catalysed by 3-hydroxyacyl-CoA dehydrogenase: SAI7S6_1001770.
- 3-Oxododecanoyl-CoA <=> Decanoyl-CoA + Acetyl-CoA. Decanoyl-CoA + Acetyl-CoA <=> CoA + 3-Oxododecanoyl-CoA (R04742, EC 2.3.1.16). Catalysed by acetyl-CoA acyltransferase: SAI7S6_1001760.
- (S)-Hydroxydecanoyl-CoA <=> 3-Oxodecanoyl-CoA. (S)-Hydroxydecanoyl-CoA + NAD+ <=> 3-Oxodecanoyl-CoA + NADH + H+ (R04743, EC 1.1.1.35). Catalysed by 3-hydroxyacyl-CoA dehydrogenase: SAI7S6_1001770.
- 3-Oxodecanoyl-CoA <=> Octanoyl-CoA + Acetyl-CoA. Octanoyl-CoA + Acetyl-CoA <=> CoA + 3-Oxodecanoyl-CoA (R03778, EC 2.3.1.16). Catalysed by acetyl-CoA acyltransferase: SAI7S6_1001760.
- (S)-3-Hydroxyoctanoyl-CoA <=> 3-Oxooctanoyl-CoA. (S)-3-Hydroxyoctanoyl-CoA + NAD+ <=> 3-Oxooctanoyl-CoA + NADH + H+ (R04745, EC 1.1.1.35). Catalysed by 3-hydroxyacyl-CoA dehydrogenase: SAI7S6_1001770.
- 3-Oxooctanoyl-CoA <=> Hexanoyl-CoA + Acetyl-CoA. Hexanoyl-CoA + Acetyl-CoA <=> CoA + 3-Oxooctanoyl-CoA (R04747, EC 2.3.1.16). Catalysed by acetyl-CoA acyltransferase: SAI7S6_1001760.
- (S)-Hydroxyhexanoyl-CoA <=> 3-Oxohexanoyl-CoA. (S)-Hydroxyhexanoyl-CoA + NAD+ <=> 3-Oxohexanoyl-CoA + NADH + H+ (R04748, EC 1.1.1.35). Catalysed by 3-hydroxyacyl-CoA dehydrogenase: SAI7S6_1001770.
- 3-Oxohexanoyl-CoA <=> Butanoyl-CoA + Acetyl-CoA. Acetyl-CoA + Butanoyl-CoA <=> CoA + 3-Oxohexanoyl-CoA (R01177, EC 2.3.1.16, 2.3.1.9). Catalysed by acetyl-CoA C-acetyltransferase: SAI7S6_1002720, SAI7S6_1004460; acetyl-CoA acyltransferase: SAI7S6_1001760.
- (S)-3-Hydroxybutanoyl-CoA <=> Acetoacetyl-CoA. (S)-3-Hydroxybutanoyl-CoA + NAD+ <=> Acetoacetyl-CoA + NADH + H+ (R01975, EC 1.1.1.35). Catalysed by 3-hydroxyacyl-CoA dehydrogenase: SAI7S6_1001770.
- Acetoacetyl-CoA <=> Acetyl-CoA. 2 Acetyl-CoA <=> CoA + Acetoacetyl-CoA (R00238, EC 2.3.1.16, 2.3.1.9). Catalysed by acetyl-CoA C-acetyltransferase: SAI7S6_1002720, SAI7S6_1004460; acetyl-CoA acyltransferase: SAI7S6_1001760.
- Hexadecanoic acid => Palmitoyl-CoA. ATP + Hexadecanoic acid + CoA <=> AMP + Palmitoyl-CoA + Diphosphate (R01280, EC 6.2.1.3). Catalysed by long-chain-fatty-acid---CoA ligase: SAI7S6_1001790.
- Hexadecanoyl-[acp] => 3-Oxostearoyl-[acp]. Hexadecanoyl-[acp] + Malonyl-[acyl-carrier protein] <=> 3-Oxostearoyl-[acp] + Acyl-carrier protein + CO2 (R07762, EC 2.3.1.179). Catalysed by 3-oxoacyl-[acyl-carrier-protein] synthase II: fabF.
- 3-Oxostearoyl-[acp] => (3R)-3-Hydroxyoctadecanoyl-[acyl-carrier protein]. 3-Oxostearoyl-[acp] + NADPH + H+ <=> (3R)-3-Hydroxyoctadecanoyl-[acyl-carrier protein] + NADP+ (R07763, EC 1.1.1.100). Catalysed by 3-oxoacyl-[acyl-carrier protein] reductase: fabG, SAI7S6_1009210.
- (2E)-Octadecenoyl-[acp] => Octadecanoyl-[acyl-carrier protein]. (2E)-Octadecenoyl-[acp] + NADH + H+ <=> Octadecanoyl-[acyl-carrier protein] + NAD+ (R07765, EC 1.3.1.9). Catalysed by enoyl-[acyl-carrier protein] reductase I: fabI.

[Modules complete in this genome]
- beta-Oxidation, acyl-CoA synthesis (M00086)
- Fatty acid biosynthesis, initiation (M00082)

[Related pathways]
- Citrate cycle (TCA cycle)
